Transport in Salmonella enterica subsp. enterica serovar Typhi str. CT18
Subsystem of KBase model GCF_000195995.1, a genome-scale metabolic model of Salmonella enterica subsp. enterica serovar Typhi str. CT18. It holds 85 reactions and 74 genes.
The model file names no subsystems; reactions are grouped by the subsystem or pathway that their identifiers have in BiGG, VMH, KEGG or MetaCyc, so a group may be only a fragment of its pathway.

1. ADNt2r (rxn05318_c0)
   H+ [extracellular space] + Adenosine [extracellular space] <=> H+ [cytosol] + Adenosine [cytosol]
   Genes: STY3268

2. Transport of dicarboxylates, extracellular (rxn05561_c0), EC 2.A.56.-.-
   H+ [extracellular space] + Fumarate [extracellular space] <=> H+ [cytosol] + Fumarate [cytosol]
   Genes: STY0676

3. Transport of succinate, extracellular (rxn05654_c0), EC 2.A.56.-.-
   Succinate [extracellular space] + H+ [extracellular space] <=> Succinate [cytosol] + H+ [cytosol]
   Genes: STY0676

4. L-methionine R-oxide transport via ABC system (rxn05614_c0)
   H2O [cytosol] + ATP [cytosol] + L-methionine R-oxide [extracellular space] => ADP [cytosol] + Phosphate [cytosol] + H+ [cytosol] + L-methionine R-oxide [cytosol]
   Genes: STY0273 and STY0558 and STY0560 and STY0272

5. Lead (Pb+2) ABC transporter (rxn10344_c0)
   H2O [cytosol] + ATP [cytosol] + Pb [cytosol] => ADP [cytosol] + Phosphate [cytosol] + H+ [cytosol] + Pb [extracellular space]
   Genes: STY0544 and STY4235

6. glycine transport in/out via proton symport (rxn05582_c0), EC 2.A.3.1.-
   Glycine [extracellular space] + H+ [extracellular space] <=> Glycine [cytosol] + H+ [cytosol]
   Genes: STY4754 or STY0006

7. oligopeptide-transporting ATPase (rxn05542_c0), EC 3.6.3.23, 3.A.1.5.-
   H2O [cytosol] + ATP [cytosol] + L-alanylglycine [extracellular space] => ADP [cytosol] + Phosphate [cytosol] + H+ [cytosol] + L-alanylglycine [cytosol]
   Genes: STY1309 or STY2454 or STY1308 or STY4168 or (STY1304 and STY0498 and STY3923)

8. deoxyuridine transport in via proton symport (rxn09685_c0)
   H+ [extracellular space] + Deoxyuridine [extracellular space] <=> H+ [cytosol] + Deoxyuridine [cytosol]
   Genes: STY3268

9. Dipeptide transport via ABC system (ala-thr) (rxn05545_c0), EC 3.A.1.5.-
   H2O [cytosol] + ATP [cytosol] + ala-L-Thr-L [extracellular space] => ADP [cytosol] + Phosphate [cytosol] + H+ [cytosol] + ala-L-Thr-L [cytosol]
   Genes: STY1309 or STY2454 or STY1308 or STY4168 or (STY1304 and STY0498 and STY3923)

10. phosphate ABC transporter permease protein (rxn11268_c0)
   PPi [cytosol] + H+ [cytosol] => PPi [extracellular space] + H+ [extracellular space]
   Genes: STY4214

11. Transport of putrescine, extracellular (rxn05687_c0)
   H+ [extracellular space] + Putrescine [extracellular space] => H+ [cytosol] + Putrescine [cytosol]
   Genes: STY0738

12. Dipeptide transport via ABC system (ala-glu) (rxn05541_c0), EC 3.A.1.5.-
   H2O [cytosol] + ATP [cytosol] + ala-L-glu-L [extracellular space] => ADP [cytosol] + Phosphate [cytosol] + H+ [cytosol] + ala-L-glu-L [cytosol]
   Genes: STY1309 or STY2454 or STY1308 or STY4168 or (STY1304 and STY0498 and STY3923)

13. INSt2r (rxn05316_c0)
   H+ [extracellular space] + Inosine [extracellular space] <=> H+ [cytosol] + Inosine [cytosol]
   Genes: STY3268

14. Transport of cytidine, extracellular (rxn05198_c0)
   H+ [extracellular space] + Cytidine [extracellular space] <=> H+ [cytosol] + Cytidine [cytosol]
   Genes: STY3268

15. glycerol-3-phosphate transport in via proton symport (rxn05578_c0)
   H+ [extracellular space] + Glycerol-3-phosphate [extracellular space] <=> H+ [cytosol] + Glycerol-3-phosphate [cytosol]
   Genes: STY2512

16. Transport of thymidine, extracellular (rxn05200_c0)
   H+ [extracellular space] + Thymidine [extracellular space] <=> H+ [cytosol] + Thymidine [cytosol]
   Genes: STY3268

17. Branched chain amino acid:H+ symporter (Leucine) (rxn05243_c0)
   H+ [extracellular space] + L-Leucine [extracellular space] <=> H+ [cytosol] + L-Leucine [cytosol]
   Genes: STY0435

18. oligopeptide-transporting ATPase (rxn05539_c0), EC 3.6.3.23, 3.A.1.5.-
   H2O [cytosol] + ATP [cytosol] + Cys-Gly [extracellular space] => ADP [cytosol] + Phosphate [cytosol] + H+ [cytosol] + Cys-Gly [cytosol]
   Genes: STY1309 or STY2454 or STY1308 or STY4168 or (STY1304 and STY0498 and STY3923)

19. Ammonia transport via diffusion (rxn05466_c0)
   NH3 [extracellular space] <=> NH3 [cytosol]
   Genes: STY0507

20. oligopeptide-transporting ATPase (rxn05535_c0), EC 3.6.3.23, 3.A.1.5.-
   H2O [cytosol] + ATP [cytosol] + Gly-Met [extracellular space] => ADP [cytosol] + Phosphate [cytosol] + H+ [cytosol] + Gly-Met [cytosol]
   Genes: STY1309 or STY2454 or STY1308 or STY4168 or (STY1304 and STY0498 and STY3923)

21. Proline-specific permease (rxn05564_c0)
   H+ [extracellular space] + GABA [extracellular space] <=> H+ [cytosol] + GABA [cytosol]
   Genes: STY2913

22. Glucose-6-phosphate transport via phosphate antiport (rxn05563_c0)
   2 Phosphate [cytosol] + D-glucose-6-phosphate [extracellular space] <=> 2 Phosphate [extracellular space] + D-glucose-6-phosphate [cytosol]
   Genes: STY3995

23. cytochrome oxidase bo3 (ubiquinol-8: 2.5 protons) (rxn10113_c0)
   0.5 O2 [cytosol] + 2.5 H+ [cytosol] + Ubiquinol-8 [cytosol] => H2O [cytosol] + 2.5 H+ [extracellular space] + Ubiquinone-8 [cytosol]
   Genes: STY0485 or STY0483 or STY0482 or STY0484 or (STY0392 and STY0787 and STY0786 and STY0393 and STY1919 and STY1921) or STY0775 or (STY0955 and STY0954)

24. Transport of deoxyadenosine, extracellular (rxn05317_c0)
   H+ [extracellular space] + Deoxyadenosine [extracellular space] <=> H+ [cytosol] + Deoxyadenosine [cytosol]
   Genes: STY3268

25. Hexadecanoate transport via proton symport (rxn10162_c0)
   H+ [extracellular space] + Palmitate [extracellular space] <=> H+ [cytosol] + Palmitate [cytosol]
   Genes: STY2623

26. oligopeptide-transporting ATPase (rxn05533_c0), EC 3.6.3.23, 3.A.1.5.-
   H2O [cytosol] + ATP [cytosol] + ala-L-asp-L [extracellular space] => ADP [cytosol] + Phosphate [cytosol] + H+ [cytosol] + ala-L-asp-L [cytosol]
   Genes: STY1309 or STY2454 or STY1308 or STY4168 or (STY1304 and STY0498 and STY3923)

27. Transport of deoxycytidine, extracellular (rxn05205_c0)
   H+ [extracellular space] + Deoxycytidine [extracellular space] <=> H+ [cytosol] + Deoxycytidine [cytosol]
   Genes: STY3268

28. Branched chain amino acid:H+ symporter (Isoleucine) (rxn05244_c0)
   H+ [extracellular space] + L-Isoleucine [extracellular space] <=> H+ [cytosol] + L-Isoleucine [cytosol]
   Genes: STY0435

29. melibiose transport in via symport (rxn05612_c0)
   H+ [extracellular space] + Melibiose [extracellular space] <=> H+ [cytosol] + Melibiose [cytosol]
   Genes: STY4498

30. Gly-Phe ABC transporters (rxn12850_c0), EC 3.A.1.5.-
   H2O [cytosol] + ATP [cytosol] + Gly-Phe [extracellular space] => ADP [cytosol] + Phosphate [cytosol] + H+ [cytosol] + Gly-Phe [cytosol]
   Genes: STY1309 or STY2454 or STY1308 or STY4168 or (STY1304 and STY0498 and STY3923)

31. D-serine transport via proton symport (rxn05649_c0), EC 2.A.3.1.-
   H+ [extracellular space] + D-Serine [extracellular space] <=> H+ [cytosol] + D-Serine [cytosol]
   Genes: STY4754

32. SERt2 (rxn05307_c0), EC 2.A.42.-.-
   L-Serine [extracellular space] + H+ [extracellular space] <=> L-Serine [cytosol] + H+ [cytosol]
   Genes: STY4754 or (STY3109 and STY4173)

33. ferrichrome transport via ABC system (rxn05188_c0)
   H2O [cytosol] + ATP [cytosol] + Ferrichrome [extracellular space] => ADP [cytosol] + Phosphate [cytosol] + H+ [cytosol] + Ferrichrome [cytosol]
   Genes: STY0221 and STY0219 and STY0220

34. Aspartate-H+ symport (rxn05217_c0)
   L-Aspartate [extracellular space] + H+ [extracellular space] <=> L-Aspartate [cytosol] + H+ [cytosol]
   Genes: STY4482

35. L-alanine transport in via proton symport (rxn05496_c0)
   L-Alanine [extracellular space] + H+ [extracellular space] <=> L-Alanine [cytosol] + H+ [cytosol]
   Genes: STY0006

36. Gly-Cys ABC transporters (rxn12848_c0), EC 3.A.1.5.-
   H2O [cytosol] + ATP [cytosol] + Gly-Cys [extracellular space] => ADP [cytosol] + Phosphate [cytosol] + H+ [cytosol] + Gly-Cys [cytosol]
   Genes: STY1309 or STY2454 or STY1308 or STY4168 or (STY1304 and STY0498 and STY3923)

37. deoxyguanosine transport in via proton symport (rxn09688_c0)
   H+ [extracellular space] + Deoxyguanosine [extracellular space] <=> H+ [cytosol] + Deoxyguanosine [cytosol]
   Genes: STY3268

38. Xanthine ion-coupled transport (rxn05202_c0), EC 2.A.40.-.-
   H+ [extracellular space] + XAN [extracellular space] <=> H+ [cytosol] + XAN [cytosol]
   Genes: STY4046 and STY0572

39. oligopeptide-transporting ATPase (rxn05547_c0), EC 3.6.3.23, 3.A.1.5.-
   H2O [cytosol] + ATP [cytosol] + Gly-Gln [extracellular space] => ADP [cytosol] + Phosphate [cytosol] + H+ [cytosol] + Gly-Gln [cytosol]
   Genes: STY1309 or STY2454 or STY1308 or STY4168 or (STY1304 and STY0498 and STY3923)

40. deoxyinosine transport in via proton symport (rxn09687_c0)
   H+ [extracellular space] + Deoxyinosine [extracellular space] <=> H+ [cytosol] + Deoxyinosine [cytosol]
   Genes: STY3268

41. ATP phosphohydrolase (vitamin B12-importing) (rxn05515_c0), EC 3.6.3.33
   H2O [cytosol] + ATP [cytosol] + Vitamin B12r [extracellular space] => ADP [cytosol] + Phosphate [cytosol] + H+ [cytosol] + Vitamin B12r [cytosol]
   Genes: STY1768 and STY0228 and STY1770

42. D-alanine transport via proton symport (rxn05494_c0), EC 2.A.3.1.-
   H+ [extracellular space] + D-Alanine [extracellular space] <=> H+ [cytosol] + D-Alanine [cytosol]
   Genes: STY4754 or STY4754

43. cytosine transport in via proton symport (rxn05527_c0)
   H+ [extracellular space] + Cytosine [extracellular space] <=> H+ [cytosol] + Cytosine [cytosol]
   Genes: STY3513

44. Na+/malate symporter (rxn05207_c0)
   L-Malate [extracellular space] + Na+ [extracellular space] <=> L-Malate [cytosol] + Na+ [cytosol]
   Genes: STY3340

45. Maltose permease MAL31 (rxn05605_c0), EC 2.A.56.-.-
   H+ [extracellular space] + L-Malate [extracellular space] <=> H+ [cytosol] + L-Malate [cytosol]
   Genes: STY3340

46. monosaccharide-transporting ATPase (rxn05549_c0), EC 3.6.3.17
   H2O [cytosol] + ATP [cytosol] + Thyminose [extracellular space] => ADP [cytosol] + Phosphate [cytosol] + H+ [cytosol] + Thyminose [cytosol]
   Genes: STY3897 and STY3896 and STY3894 and STY3895

47. Inorganic phosphate transporter (rxn05312_c0), EC 2.A.20.-.-
   Phosphate [cytosol] + H+ [cytosol] => Phosphate [extracellular space] + H+ [extracellular space]
   Genes: STY4214

48. L-tryptophan transport in via proton symport (rxn05663_c0), EC 2.A.3.1.-
   L-Tryptophan [extracellular space] + H+ [extracellular space] <=> L-Tryptophan [cytosol] + H+ [cytosol]
   Genes: STY3460 or STY0173

49. Gly-Try ABC transporters (rxn12851_c0), EC 3.A.1.5.-
   H2O [cytosol] + ATP [cytosol] + Gly-Tyr [extracellular space] => ADP [cytosol] + Phosphate [cytosol] + H+ [cytosol] + Gly-Tyr [cytosol]
   Genes: STY1309 or STY2454 or STY1308 or STY4168 or (STY1304 and STY0498 and STY3923)

50. Proton sodium antiport (rxn05209_c0)
   H+ [cytosol] + Na+ [extracellular space] <=> H+ [extracellular space] + Na+ [cytosol]
   Genes: STY0047

51. Tetradecanoate transport via proton symport (rxn10163_c0)
   H+ [extracellular space] + Myristic acid [extracellular space] <=> H+ [cytosol] + Myristic acid [cytosol]
   Genes: STY2623

52. D-glucarate transport via proton symport, reversible (rxn05572_c0), EC 2.A.3.1.-
   H+ [extracellular space] + D-Glucarate [extracellular space] <=> H+ [cytosol] + D-Glucarate [cytosol]
   Genes: STY3100

53. cobalt transport in/out via permease (no H+) (rxn10474_c0)
   Co2+ [cytosol] <=> Co2+ [extracellular space]
   Genes: HCM1.07c and STY3607

54. Guanosine ion-coupled transport (rxn05204_c0)
   H+ [extracellular space] + Guanosine [extracellular space] <=> H+ [cytosol] + Guanosine [cytosol]
   Genes: STY3268

55. L-methionine S-oxide transport via ABC system (rxn05613_c0)
   H2O [cytosol] + ATP [cytosol] + L-Methionine S-oxide [extracellular space] => ADP [cytosol] + Phosphate [cytosol] + H+ [cytosol] + L-Methionine S-oxide [cytosol]
   Genes: STY0273 and STY0558 and STY0560 and STY0272

56. chlorideion transport out via diffusion (rxn10473_c0)
   Cl- [cytosol] <=> Cl- [extracellular space]
   Genes: STY2645

57. Transport of a-ketoglutarate, extracellular (rxn05493_c0), EC 2.A.1.6.-
   2-Oxoglutarate [extracellular space] + H+ [extracellular space] <=> 2-Oxoglutarate [cytosol] + H+ [cytosol]
   Genes: STY3340 or STY2847

58. oligopeptide-transporting ATPase (rxn05544_c0), EC 3.6.3.23, 3.A.1.5.-
   H2O [cytosol] + ATP [cytosol] + Ala-Leu [extracellular space] => ADP [cytosol] + Phosphate [cytosol] + H+ [cytosol] + Ala-Leu [cytosol]
   Genes: STY1309 or STY2454 or STY1308 or STY4168 or (STY1304 and STY0498 and STY3923)

59. ethanolamine transport in/out via proton symport (rxn05551_c0), EC 2.A.3.5.-
   H+ [extracellular space] + Aminoethanol [extracellular space] <=> H+ [cytosol] + Aminoethanol [cytosol]
   Genes: STY2697

60. oligopeptide-transporting ATPase (rxn05537_c0), EC 3.6.3.23
   H2O [cytosol] + ATP [cytosol] + gly-asp-L [extracellular space] => ADP [cytosol] + Phosphate [cytosol] + H+ [cytosol] + gly-asp-L [cytosol]
   Genes: STY1309 or STY2454 or STY1308 or STY4168 or (STY1304 and STY0498 and STY3923)

61. Hypoxanthine ion-coupled transport (rxn05201_c0)
   H+ [extracellular space] + HYXN [extracellular space] <=> H+ [cytosol] + HYXN [cytosol]
   Genes: STY3932

62. Dipeptide transport via ABC system (gly-pro-L) (rxn05538_c0), EC 3.A.1.5.-
   H2O [cytosol] + ATP [cytosol] + gly-pro-L [extracellular space] => ADP [cytosol] + Phosphate [cytosol] + H+ [cytosol] + gly-pro-L [cytosol]
   Genes: STY1309 or STY2454 or STY1308 or STY4168 or (STY1304 and STY0498 and STY3923)

63. D-ribose transport out via ABC system (rxn05644_c0), EC 3.A.1.2.-
   H2O [cytosol] + ATP [cytosol] + D-Ribose [cytosol] => ADP [cytosol] + Phosphate [cytosol] + H+ [cytosol] + D-Ribose [extracellular space]
   Genes: STY3897 and STY3896 and STY3894 and STY3895

64. Gly-Leu ABC transporters (rxn12849_c0), EC 3.A.1.5.-
   H2O [cytosol] + ATP [cytosol] + Gly-Leu [extracellular space] => ADP [cytosol] + Phosphate [cytosol] + H+ [cytosol] + Gly-Leu [cytosol]
   Genes: STY1309 or STY2454 or STY1308 or STY4168 or (STY1304 and STY0498 and STY3923)

65. TYRt6 (rxn05301_c0), EC 2.A.3.1.-
   H+ [extracellular space] + L-Tyrosine [extracellular space] <=> H+ [cytosol] + L-Tyrosine [cytosol]
   Genes: STY0173 or STY2145

66. ABC-type manganese permease complex (rxn05149_c0), EC 3.6.3.35, 3.A.1.15.-, 7.2.2.c
   H2O [cytosol] + ATP [cytosol] + Mn2+ [extracellular space] => ADP [cytosol] + Phosphate [cytosol] + Mn2+ [cytosol] + H+ [cytosol]
   Genes: STY2983 and STY2986 and STY2984 and STY2985

67. O2 transport via diffusion (rxn05468_c0)
   O2 [extracellular space] <=> O2 [cytosol]

68. Vitamin ABC transport (rxn05187_c0)
   H2O [cytosol] + ATP [cytosol] + Vitamin B12 [extracellular space] => ADP [cytosol] + Phosphate [cytosol] + H+ [cytosol] + Vitamin B12 [cytosol]
   Genes: STY1768 and STY0228 and STY1770

69. Dipeptide transport via ABC system (gly-glu) (rxn05534_c0)
   H2O [cytosol] + ATP [cytosol] + gly-glu-L [extracellular space] => ADP [cytosol] + Phosphate [cytosol] + H+ [cytosol] + gly-glu-L [cytosol]
   Genes: STY1309 or STY2454 or STY1308 or STY4168 or (STY1304 and STY0498 and STY3923)

70. L-valine transport in via proton symport (rxn05669_c0)
   H+ [extracellular space] + L-Valine [extracellular space] <=> H+ [cytosol] + L-Valine [cytosol]
   Genes: STY0435

71. oligopeptide-transporting ATPase (rxn05540_c0), EC 3.6.3.23, 3.A.1.5.-
   H2O [cytosol] + ATP [cytosol] + Ala-Gln [extracellular space] => ADP [cytosol] + Phosphate [cytosol] + H+ [cytosol] + Ala-Gln [cytosol]
   Genes: STY1309 or STY2454 or STY1308 or STY4168 or (STY1304 and STY0498 and STY3923)

72. Uracil permease (rxn05197_c0), EC 2.A.40.-.-
   H+ [extracellular space] + Uracil [extracellular space] <=> H+ [cytosol] + Uracil [cytosol]
   Genes: STY2738

73. Dipeptide transport via ABC system (met-ala) (rxn05536_c0), EC 3.A.1.5.-
   H2O [cytosol] + ATP [cytosol] + met-L-ala-L [extracellular space] => ADP [cytosol] + Phosphate [cytosol] + H+ [cytosol] + met-L-ala-L [cytosol]
   Genes: STY1309 or STY2454 or STY1308 or STY4168 or (STY1304 and STY0498 and STY3923)

74. Dipeptide transport via ABC system (gly-asn) (rxn05546_c0), EC 3.A.1.5.-
   H2O [cytosol] + ATP [cytosol] + gly-asn-L [extracellular space] => ADP [cytosol] + Phosphate [cytosol] + H+ [cytosol] + gly-asn-L [cytosol]
   Genes: STY1309 or STY2454 or STY1308 or STY4168 or (STY1304 and STY0498 and STY3923)

75. Octadecanoate transport via proton symport (rxn10161_c0)
   H+ [extracellular space] + ocdca [extracellular space] <=> H+ [cytosol] + ocdca [cytosol]
   Genes: STY2623

76. oligopeptide-transporting ATPase (rxn05543_c0), EC 3.6.3.23, 3.A.1.5.-
   H2O [cytosol] + ATP [cytosol] + Ala-His [extracellular space] => ADP [cytosol] + Phosphate [cytosol] + H+ [cytosol] + Ala-His [cytosol]
   Genes: STY1309 or STY2454 or STY1308 or STY4168 or (STY1304 and STY0498 and STY3923)

77. PHEt6 (rxn05306_c0), EC 2.A.3.1.-
   L-Phenylalanine [extracellular space] + H+ [extracellular space] <=> L-Phenylalanine [cytosol] + H+ [cytosol]
   Genes: STY0617 and STY0173

78. CO2 transporter via diffusion (rxn05467_c0)
   CO2 [extracellular space] <=> CO2 [cytosol]

79. transport of 4-hydroxybenzyl alcohol [extraorganism-cytosol](passive) (rxn12376_c0)
   4-Hydroxy-benzylalcohol [cytosol] => 4-Hydroxy-benzylalcohol [extracellular space]

80. Copper transport via ABC system (rxn10481_c0)
   H2O [cytosol] + ATP [cytosol] + Cu2+ [extracellular space] => ADP [cytosol] + Phosphate [cytosol] + Cu2+ [cytosol] + H+ [cytosol]
   Genes: STY0544 and STY4235

81. Copper-transporting ATPase (rxn05528_c0), EC 3.6.3.-, 3.6.3.4, 3.A.3.-.-
   H2O [cytosol] + ATP [cytosol] + Cu2+ [cytosol] => ADP [cytosol] + Phosphate [cytosol] + Cu2+ [extracellular space] + H+ [cytosol]
   Genes: STY0544 and STY4235

82. Mg2+-importing ATPase (rxn10571_c0), EC 3.6.3.2, 7.2.2.m
   H2O [cytosol] + ATP [cytosol] + Mg [extracellular space] => ADP [cytosol] + Phosphate [cytosol] + H+ [cytosol] + Mg [cytosol]

83. magnesium transport in/out via permease (no H+) (rxn05616_c0), EC 1.A.35.-.-
   Mg [cytosol] <=> Mg [extracellular space]
   Genes: HCM1.07c and STY3607

84. EX_pro_L_e (rxn10945_c0)
   L-Proline [cytosol] <=> L-Proline [extracellular space]
   Genes: STY4489

85. L-proline transport in via proton symport (rxn05638_c0)
   H+ [extracellular space] + L-Proline [extracellular space] <=> H+ [cytosol] + L-Proline [cytosol]
   Genes: STY4489

Genes: STY3268, STY0676, STY0273, STY0558, STY0560, STY0272, STY0544, STY4235, STY4754, STY0006, STY1309, STY2454, STY1308, STY4168, STY1304, STY0498, STY3923, STY4214, STY0738, STY2512, STY0435, STY0507, STY2913, STY3995, STY0485, STY0483, STY0482, STY0484, STY0392, STY0787, STY0786, STY0393, STY1919, STY1921, STY0775, STY0955, STY0954, STY2623, STY4498, STY3109, STY4173, STY0221, STY0219, STY0220, STY4482, STY4046, STY0572, STY1768, STY0228, STY1770, STY3513, STY3340, STY3897, STY3896, STY3894, STY3895, STY3460, STY0173, STY4489, STY0047, STY3100, HCM1.07c, STY3607, STY2645, STY2847, STY2697, STY3932, STY2145, STY2983, STY2986, STY2984, STY2985, STY2738, STY0617